One subsystem of bin1 (pavan-kumar-s/community_modelling), a genome-scale metabolic model of an organism or community that the file does not name: 15 reactions and 3 genes.

1. cellobiose glucohydrolase, EC 3.2.1.21
   H2O + CELB => 2 beta-D-Glucose  (cytosol)
   Genes: NODE_1_212846_215029 or NODE_1_1331952_1333292 or NODE_1_1137870_1139270

2. cellobiose glucohydrolase, EC 3.2.1.21
   H2O + CELB => 2 D-Glucose  (cytosol)
   Genes: NODE_1_212846_215029 or NODE_1_1331952_1333292 or NODE_1_1137870_1139270

3. beta-glucosidase (methyl-alpha-D-glucoside), EC 3.2.1.21
   H2O + alpha-Methyl-D-glucoside <=> D-Glucose + Methanol  (cytosol)
   Genes: NODE_1_212846_215029 or NODE_1_1331952_1333292 or NODE_1_1137870_1139270

4. beta-glucosidase, EC 3.2.1.21
   H2O + beta-Methylglucoside <=> D-Glucose + Methanol  (cytosol)
   Genes: NODE_1_212846_215029 or NODE_1_1331952_1333292 or NODE_1_1137870_1139270

5. beta-D-Glucosyl-2-coumarinate glucohydrolase, EC 3.2.1.21
   H2O + beta-D-Glucosyl-2-coumarinate => D-Glucose + 2-Coumarinate  (cytosol)
   Genes: NODE_1_212846_215029 or NODE_1_1331952_1333292 or NODE_1_1137870_1139270

6. D-Glucoside glucohydrolase, EC 3.2.1.21
   H2O + D-Glucoside => D-Glucose + ROH  (cytosol)
   Genes: NODE_1_212846_215029 or NODE_1_1331952_1333292 or NODE_1_1137870_1139270

7. Cyanoglycoside glucohydrolase, EC 3.2.1.21
   H2O + Cyanoglycoside => D-Glucose + Cyanohydrin  (cytosol)
   Genes: NODE_1_212846_215029 or NODE_1_1331952_1333292 or NODE_1_1137870_1139270
   KEGG R04949; MetaNetX MNXR109242

8. cellobiose glucohydrolase, EC 3.2.1.21
   H2O + beta-Cellobiose => 2 beta-D-Glucose  (cytosol)
   Genes: NODE_1_212846_215029 or NODE_1_1331952_1333292 or NODE_1_1137870_1139270

9. cellobiose glucohydrolase, EC 3.2.1.21
   H2O + alpha-Cellobiose => 2 ALPHA-D-GLUCOSE  (cytosol)
   Genes: NODE_1_212846_215029 or NODE_1_1331952_1333292 or NODE_1_1137870_1139270

10. Cyanoglycoside glucohydrolase, EC 3.2.1.21
   H2O + Cyanoglycoside => beta-D-Glucose + Cyanohydrin  (cytosol)
   Genes: NODE_1_212846_215029 or NODE_1_1331952_1333292 or NODE_1_1137870_1139270

11. Cyanoglycoside glucohydrolase, EC 3.2.1.21
   H2O + Cyanoglycoside => Cyanohydrin + ALPHA-D-GLUCOSE  (cytosol)
   Genes: NODE_1_212846_215029 or NODE_1_1331952_1333292 or NODE_1_1137870_1139270

12. beta-D-Glucosyl-2-coumarinate glucohydrolase, EC 3.2.1.21
   H2O + beta-D-Glucosyl-2-coumarinate => beta-D-Glucose + 2-Coumarinate  (cytosol)
   Genes: NODE_1_212846_215029 or NODE_1_1331952_1333292 or NODE_1_1137870_1139270

13. beta-D-Glucosyl-2-coumarinate glucohydrolase, EC 3.2.1.21
   H2O + beta-D-Glucosyl-2-coumarinate => 2-Coumarinate + ALPHA-D-GLUCOSE  (cytosol)
   Genes: NODE_1_212846_215029 or NODE_1_1331952_1333292 or NODE_1_1137870_1139270

14. 1,4-beta-D-Glucan glucohydrolase, EC 3.2.1.21
   H2O + Cellulose => beta-D-Glucose  (cytosol)
   Genes: NODE_1_212846_215029 or NODE_1_1331952_1333292 or NODE_1_1137870_1139270

15. Extracellular cellulose degradation, EC 3.2.1.21
   499 H2O + Cellulose-e0 => 500 D-Glucose  (extracellular space)
   Genes: NODE_1_212846_215029 or NODE_1_1331952_1333292 or NODE_1_1137870_1139270

Genes: NODE_1_212846_215029, NODE_1_1331952_1333292, NODE_1_1137870_1139270

Subsystem: coumarin biosynthesis (via 2-coumarate)